One subsystem of AGORA2 Faecalibacterium cf ERR1022328, a genome-scale metabolic model of Faecalibacterium cf ERR1022328, version 2.01: 12 reactions and 11 genes.

1. Amylomaltase (maltotriose), EC 2.4.1.25
   Maltose + maltotriose => D-glucose + Maltotetraose  (cytosol)
   Genes: ERR1022328.contigs.RAST.CDS.1696 or ERR1022328.contigs.RAST.CDS.760 or ERR1022328.contigs.RAST.CDS.790

2. beta-glucosidase (methyl-alpha-D-glucoside), EC 3.2.1.21
   H2O + alpha-Methyl-D-glucoside <=> D-glucose + methanol  (cytosol)
   Genes: ERR1022328.contigs.RAST.CDS.2060

3. beta-glucosidase, EC 3.2.1.21
   H2O + beta-Methylglucoside <=> D-glucose + methanol  (cytosol)
   Genes: ERR1022328.contigs.RAST.CDS.2060

4. Amylomaltase (maltotetraose), EC 2.4.1.25
   Maltose + Maltotetraose => D-glucose + maltopentaose  (cytosol)
   Genes: ERR1022328.contigs.RAST.CDS.1696 or ERR1022328.contigs.RAST.CDS.760 or ERR1022328.contigs.RAST.CDS.790

5. Amylomaltase (maltopentaose), EC 2.4.1.25
   Maltose + maltopentaose => D-glucose + Maltohexaose  (cytosol)
   Genes: ERR1022328.contigs.RAST.CDS.1696 or ERR1022328.contigs.RAST.CDS.760 or ERR1022328.contigs.RAST.CDS.790

6. Amylomaltase (maltohexaose), EC 2.4.1.25
   Maltose + Maltohexaose => D-glucose + maltoheptaose  (cytosol)
   Genes: ERR1022328.contigs.RAST.CDS.1696 or ERR1022328.contigs.RAST.CDS.760 or ERR1022328.contigs.RAST.CDS.790

7. 1,4-beta-D-Glucan glucohydrolase, EC 3.2.1.21
   cellobiose + H2O => 2 D-glucose  (cytosol)
   Genes: ERR1022328.contigs.RAST.CDS.2060

8. beta-fructofuranosidase, EC 3.2.1.26
   H2O + Sucrose 6-phosphate => D-Fructose + D-Glucose 6-phosphate  (cytosol)
   Genes: ERR1022328.contigs.RAST.CDS.570

9. glycogen synthase (ADPGlc), EC 2.4.1.21
   ADP alpha-D-glucoside(2-) => ADP + Glycogen + H+  (cytosol)
   Genes: ERR1022328.contigs.RAST.CDS.2204

10. glycogen phosphorylase
   Glycogen + phosphate => D-Glucose 1-phosphate  (cytosol)
   Genes: ERR1022328.contigs.RAST.CDS.756 or ERR1022328.contigs.RAST.CDS.2718

11. Alpha-Glucosidase, EC 3.2.1.20
   H2O + Maltose => 2 D-glucose  (cytosol)
   Genes: ERR1022328.contigs.RAST.CDS.2535 or ERR1022328.contigs.RAST.CDS.438

12. maltose-6-phosphate hydrolase, EC 3.2.1.122
   H2O + Maltose 6-phosphate => D-Glucose 6-phosphate + D-glucose  (cytosol)
   Genes: ERR1022328.contigs.RAST.CDS.163

Genes: ERR1022328.contigs.RAST.CDS.1696, ERR1022328.contigs.RAST.CDS.760, ERR1022328.contigs.RAST.CDS.790, ERR1022328.contigs.RAST.CDS.2060, ERR1022328.contigs.RAST.CDS.570, ERR1022328.contigs.RAST.CDS.756, ERR1022328.contigs.RAST.CDS.2718, ERR1022328.contigs.RAST.CDS.2204, ERR1022328.contigs.RAST.CDS.2535, ERR1022328.contigs.RAST.CDS.438, ERR1022328.contigs.RAST.CDS.163

Subsystem: Starch and sucrose metabolism